EMBL GEMs Rickettsia raoultii IM16: Fatty Acid Metabolism
Organism: Rickettsia raoultii IM16
6 reactions and 1 gene.
The model file names no subsystems; reactions are grouped by the subsystem or pathway that their identifiers have in BiGG, VMH, KEGG or MetaCyc, so a group may be only a fragment of its pathway.

reaction | equation | compartment | EC | gene rule | PMID
Palmitoyl CoA desaturase  n C160CoA   n C161CoA | H+ + Nicotinamide adenine dinucleotide phosphate - reduced + O2 + Palmitoyl-CoA (n-C16:0CoA) => 2 H2O + Hexadecenoyl-CoA (n-C16:1CoA) + Nicotinamide adenine dinucleotide phosphate | cytosol | 1.14.19.1 | WP_064462899.1 | -
FAO10 | ATP + 9 Coenzyme A + 7 Flavin adenine dinucleotide oxidized + 8 H2O + 8 Nicotinamide adenine dinucleotide + Octadecenoate (n-C18:1) => 9 Acetyl-CoA + AMP + 7 Flavin adenine dinucleotide reduced + 8 H+ + 8 Nicotinamide adenine dinucleotide - reduced + Diphosphate | cytosol | - | - | -
FAO11 | ATP + 8 Coenzyme A + 6 Flavin adenine dinucleotide oxidized + 7 H2O + Hexadecenoate (n-C16:1) + 7 Nicotinamide adenine dinucleotide => 8 Acetyl-CoA + AMP + 6 Flavin adenine dinucleotide reduced + 7 H+ + 7 Nicotinamide adenine dinucleotide - reduced + Diphosphate | cytosol | - | - | -
PLIPA1E160 | H2O + Phosphatidylethanolamine (dihexadecanoyl, n-C16:0) => 2-Acyl-sn-glycero-3-phosphoethanolamine (n-C16:0) + H+ + Hexadecanoate (n-C16:0) | cytosol | 3.1.1.32 | - | -
PLIPA1E180 | H2O + Phosphatidylethanolamine (dioctadecanoyl, n-C18:0) => 2-Acyl-sn-glycero-3-phosphoethanolamine (n-C18:0) + H+ + Octadecanoate (n-C18:0) | cytosol | 3.1.1.32 | - | -
Fatty acid oxidation (octadecanoate) | ATP + 9 Coenzyme A + 8 Flavin adenine dinucleotide oxidized + 8 H2O + 8 Nicotinamide adenine dinucleotide + Octadecanoate (n-C18:0) => 9 Acetyl-CoA + AMP + 8 Flavin adenine dinucleotide reduced + 8 H+ + 8 Nicotinamide adenine dinucleotide - reduced + Diphosphate | cytosol | - | - | -